One subsystem of output (mishakula-group/BioEMMA_article), a genome-scale metabolic model of an organism or community that the file does not name: 9 reactions and 11 genes.

reaction | equation | compartment | EC | gene rule | PMID
L-serine ammonia-lyase | L-Serine -> Pyruvate + NH3 | cytosol | 4.3.1.19 | BJKHBEAE_01923 | -
ATP:acetate phosphotransferase | ATP + Acetate <-> ADP + Acetylphosphate | cytosol | 2.7.2.1 | BJKHBEAE_00140 or BJKHBEAE_01008 or BJKHBEAE_01246 or BJKHBEAE_01247 or BJKHBEAE_01921 | -
L-threonine ammonia-lyase (2-oxobutanoate-forming) | L-Threonine -> NH3 + 2-Oxobutyrate | cytosol | 4.3.1.19 | BJKHBEAE_01923 or BJKHBEAE_03048 | -
propanoyl-CoA:formate C-propanoyltransferase | CoA + 2-Oxobutyrate -> Formate + Propionyl-CoA | cytosol | 2.3.1.-, 2.3.1.54 | BJKHBEAE_00500 or BJKHBEAE_01920 | -
propanoyl-CoA:phosphate propanoyltransferase | Phosphate + Propionyl-CoA <-> CoA + Propionyl phosphate | cytosol | 2.3.1.222 | BJKHBEAE_01007 or BJKHBEAE_01249 | -
ATP:propanoate phosphotransferase | ATP + Propionate <-> ADP + Propionyl phosphate | cytosol | 2.7.2.15, 2.7.2.1 | BJKHBEAE_00140 or BJKHBEAE_01008 or BJKHBEAE_01246 or BJKHBEAE_01247 or BJKHBEAE_01921 | -
ATP:butanoate 1-phosphotransferase | ATP + Butyrate <-> ADP + Butanoylphosphate | cytosol | 2.7.2.7, 2.7.2.1, 2.7.2.15, 2.7.2.14 | BJKHBEAE_01246 or BJKHBEAE_01247 | -
ATP:branched-chain-fatty-acid 1-phosphotransferase | H+ + ATP + Isobutyrate <-> ADP + 2-Methylpropionyl phosphate | cytosol | 2.7.2.7, 2.7.2.1, 2.7.2.15, 2.7.2.14 | BJKHBEAE_01246 or BJKHBEAE_01247 | -
2-iminopropanoate deaminase | H2O + 2-iminiopropanoate -> Pyruvate + NH3 | cytosol | 3.5.99.10 | - | -

Genes: BJKHBEAE_01923, BJKHBEAE_00140, BJKHBEAE_01008, BJKHBEAE_01246, BJKHBEAE_01247, BJKHBEAE_01921, BJKHBEAE_01007, BJKHBEAE_01249, BJKHBEAE_03048, BJKHBEAE_00500, BJKHBEAE_01920

Subsystem: L-threonine degradation I